De Novo Triacylglycerol Biosynthesis TG(18:3(6Z,9Z,12Z)/22:1(13Z)/20:4(8Z,11Z,14Z,17Z)) (SMP0156942)

Organism: Bos taurus
Category: Metabolite Pathway / Metabolic
Propagated by homology from SMP0024574

Summary
A triglyceride (TG, triacylglycerol, TAG, or triacylglyceride) is an ester derived from glycerol and three fatty acids. Triglycerides are the main constituents of body fat in humans and other animals, as well as vegetable fat. They are also present in the blood to enable the bidirectional transference of adipose fat and blood glucose from the liver, and are a major component of human skin oils. (Wikipedia) De novo biosynthesis of triglycerides is also known as the phosphatidic acid pathway, and it is mainly associated with the liver and adipose tissue. All membrane-localized enzymes are coloured dark green in the image. First, dihydroxyacetone phosphate (or glycerone phosphate) from glycolysis is used by the cytosolic enzyme glycerol-3-phosphate dehydrogenase [NAD(+)] to synthesize sn-glycerol 3-phosphate. Second, the mitochondrial outer membrane enzyme glycerol-3-phosphate acyltransferase esterifies an acyl-group to the sn-1 position of sn-glycerol 3-phosphate to form 1-acyl-sn-glycerol 3-phosphate (lysophosphatidic acid or LPA). The next three steps are localized to the endoplasmic reticulum membrane. The enzyme 1-acyl-sn-glycerol-3-phosphate acyltransferase converts LPA into phosphatidic acid (1,2-diacyl-sn-glycerol 3-phosphate) by esterifying an acyl-group to the sn-2 position of the glycerol backbone. Next, magnesium-dependent phosphatidate phosphatase catalyzes the conversion of phosphatidic acid into diacylglycerol. Last, the enzyme diacylglycerol O-acyltransferase synthesizes triacylglycerol from diacylglycerol and a fatty acyl-CoA.

Reactions among these elements
1. Dihydroxyacetone phosphate + NADH => Glycerol 3-phosphate + NAD; catalyst: Glycerol-3-phosphate dehydrogenase [NAD(+)], cytoplasmic (GPD1)
2. γ-Linolenoyl-CoA + Glycerol 3-phosphate => Coenzyme A + LysoPA(18:3(6Z,9Z,12Z)/0:0); catalyst: Glycerol-3-phosphate acyltransferase (GNPAT)
3. LysoPA(18:3(6Z,9Z,12Z)/0:0) + Erucoyl-CoA => Coenzyme A + PA(18:3(6Z,9Z,12Z)/22:1(13Z)); catalyst: 1-Acyl-sn-glycerol-3-phosphate acyltransferase (AGPAT1)
4. PA(18:3(6Z,9Z,12Z)/22:1(13Z)) + Water => DG(18:3(6Z,9Z,12Z)/22:1(13Z)/0:0) + Phosphate; catalyst: Phosphatidate phosphatase
5. DG(18:3(6Z,9Z,12Z)/22:1(13Z)/0:0) + Eicosatetraenoyl-CoA => TG(18:3(6Z,9Z,12Z)/22:1(13Z)/20:4(8Z,11Z,14Z,17Z)) + Coenzyme A; catalyst: Diacylglycerol O-acyltransferase

Proteins
Glycerol-3-phosphate dehydrogenase [NAD(+)], cytoplasmic (GPD1, Q5EA88)

Metabolites
Coenzyme A; DG(18:3(6Z,9Z,12Z)/22:1(13Z)/0:0); Dihydroxyacetone phosphate; Eicosatetraenoyl-CoA; Erucoyl-CoA; Glycerol 3-phosphate; Hydrogen Ion; LysoPA(18:3(6Z,9Z,12Z)/0:0); NAD; NADH; PA(18:3(6Z,9Z,12Z)/22:1(13Z)); Phosphate; TG(18:3(6Z,9Z,12Z)/22:1(13Z)/20:4(8Z,11Z,14Z,17Z)); Water; γ-Linolenoyl-CoA

References
PMID 16305752, PMID 16276094, PMID 11860120, PMID 19393038, PMID 11827942, PMID 12077321